A KEGG organism pathway
Organism: Listeria monocytogenes serotype 7 SLCC2482 (Prokaryotes > Bacteria > Bacilli > Listeria) (part 2 of 6)
Genes are placed on KEGG's reference pathway by orthology. The organism may not use every step.

Reaction sequence 10:
1) D-Glyceraldehyde 3-phosphate + Pyruvate <=> 1-Deoxy-D-xylulose 5-phosphate. Pyruvate + D-Glyceraldehyde 3-phosphate <=> 1-Deoxy-D-xylulose 5-phosphate + CO2 (R05636, EC 2.2.1.7). Catalysed by 1-deoxy-D-xylulose-5-phosphate synthase: dxs (LMOSLCC2482_1417).
2) 1-Deoxy-D-xylulose 5-phosphate <=> 2-C-Methyl-D-erythritol 4-phosphate. 2-C-Methyl-D-erythritol 4-phosphate + NADP+ <=> 1-Deoxy-D-xylulose 5-phosphate + NADPH + H+ (R05688, EC 1.1.1.267). Catalysed by 1-deoxy-D-xylulose-5-phosphate reductoisomerase: dxr (LMOSLCC2482_1368).
3) 2-C-Methyl-D-erythritol 4-phosphate <=> 4-(Cytidine 5'-diphospho)-2-C-methyl-D-erythritol. 2-C-Methyl-D-erythritol 4-phosphate + CTP <=> 4-(Cytidine 5'-diphospho)-2-C-methyl-D-erythritol + Diphosphate (R05633, EC 2.7.7.60). Catalysed by 2-C-methyl-D-erythritol 4-phosphate cytidylyltransferase: ispD (LMOSLCC2482_0235).
4) 4-(Cytidine 5'-diphospho)-2-C-methyl-D-erythritol <=> 2-Phospho-4-(cytidine 5'-diphospho)-2-C-methyl-D-erythritol. 4-(Cytidine 5'-diphospho)-2-C-methyl-D-erythritol + ATP <=> 2-Phospho-4-(cytidine 5'-diphospho)-2-C-methyl-D-erythritol + ADP (R05634, EC 2.7.1.148). Catalysed by 4-diphosphocytidyl-2-C-methyl-D-erythritol kinase: ispE (LMOSLCC2482_0190).
5) 2-Phospho-4-(cytidine 5'-diphospho)-2-C-methyl-D-erythritol <=> 2-C-Methyl-D-erythritol 2,4-cyclodiphosphate. 2-Phospho-4-(cytidine 5'-diphospho)-2-C-methyl-D-erythritol <=> 2-C-Methyl-D-erythritol 2,4-cyclodiphosphate + CMP (R05637, EC 4.6.1.12). Catalysed by 2-C-methyl-D-erythritol 2,4-cyclodiphosphate synthase: ispF (LMOSLCC2482_0236).
6) 2-C-Methyl-D-erythritol 2,4-cyclodiphosphate <=> 1-Hydroxy-2-methyl-2-butenyl 4-diphosphate. 2-C-Methyl-D-erythritol 2,4-cyclodiphosphate + 2 Reduced ferredoxin <=> 1-Hydroxy-2-methyl-2-butenyl 4-diphosphate + H2O + 2 Oxidized ferredoxin (R08689, EC 1.17.7.1). Catalysed by (E)-4-hydroxy-3-methylbut-2-enyl-diphosphate synthase: ispG (LMOSLCC2482_1496). Alternatively: 1-Hydroxy-2-methyl-2-butenyl 4-diphosphate + H2O + Oxidized flavodoxin <=> 2-C-Methyl-D-erythritol 2,4-cyclodiphosphate + Reduced flavodoxin (R10859, EC 1.17.7.3). Catalysed by (E)-4-hydroxy-3-methylbut-2-enyl-diphosphate synthase: ispG.
7) 1-Hydroxy-2-methyl-2-butenyl 4-diphosphate <=> Isopentenyl diphosphate. 1-Hydroxy-2-methyl-2-butenyl 4-diphosphate + 2 Reduced ferredoxin + 2 H+ <=> Isopentenyl diphosphate + 2 Oxidized ferredoxin + H2O (R05884, EC 1.17.7.4). Catalysed by 4-hydroxy-3-methylbut-2-en-1-yl diphosphate reductase: ispH (LMOSLCC2482_1506).
8) Isopentenyl diphosphate <=> Dimethylallyl diphosphate (R01123, EC 5.3.3.2). Catalysed by isopentenyl-diphosphate Delta-isomerase: fni (LMOSLCC2482_1436).

Reaction sequence 11:
1) L-Glutamyl-tRNA(Glu) <=> (S)-4-Amino-5-oxopentanoate. L-Glutamyl-tRNA(Glu) + NADPH + H+ <=> (S)-4-Amino-5-oxopentanoate + tRNA(Glu) + NADP+ (R04109, EC 1.2.1.70). Catalysed by glutamyl-tRNA reductase: hemA (LMOSLCC2482_1614).
2) (S)-4-Amino-5-oxopentanoate <=> 5-Aminolevulinate. 5-Aminolevulinate <=> (S)-4-Amino-5-oxopentanoate (R02272, EC 5.4.3.8). Catalysed by glutamate-1-semialdehyde 2,1-aminomutase: hemL (LMOSLCC2482_1610), gsaB (LMOSLCC2482_1749).
3) 5-Aminolevulinate <=> Porphobilinogen. 2 5-Aminolevulinate <=> Porphobilinogen + 2 H2O (R00036, EC 4.2.1.24). Catalysed by porphobilinogen synthase: hemB (LMOSLCC2482_1611).
4) Porphobilinogen <=> Hydroxymethylbilane. 4 Porphobilinogen + H2O <=> Hydroxymethylbilane + 4 Ammonia (R00084, EC 2.5.1.61). Catalysed by hydroxymethylbilane synthase: hemC (LMOSLCC2482_1613).
5) Hydroxymethylbilane <=> Uroporphyrinogen III. Hydroxymethylbilane <=> Uroporphyrinogen III + H2O (R03165, EC 4.2.1.75). Catalysed by uroporphyrinogen-III synthase: hemD (LMOSLCC2482_1612); uroporphyrinogen III methyltransferase / synthase: cobA (LMOSLCC2482_1241).
6) Uroporphyrinogen III <=> Coproporphyrinogen III. Uroporphyrinogen III <=> Coproporphyrinogen III + 4 CO2 (R03197, EC 4.1.1.37). Catalysed by uroporphyrinogen decarboxylase: hemE (LMOSLCC2482_2278).
7) Coproporphyrinogen III <=> Coproporphyrin III. Coproporphyrinogen III + 3 Oxygen <=> Coproporphyrin III + 3 Hydrogen peroxide (R04178, EC 1.3.3.15). Catalysed by protoporphyrinogen/coproporphyrinogen III oxidase: hemG (LMOSLCC2482_0927).
8) Coproporphyrin III <=> Fe-coproporphyrin III. Fe-coproporphyrin III + 2 H+ <=> Coproporphyrin III + Fe2+ (R11329, EC 4.99.1.9). Catalysed by protoporphyrin/coproporphyrin ferrochelatase: hemH (LMOSLCC2482_2277).
9) Fe-coproporphyrin III <=> Heme. Fe-coproporphyrin III + 2 Hydrogen peroxide <=> Heme + 2 CO2 + 4 H2O (R11522, EC 1.3.98.5). Catalysed by hydrogen peroxide-dependent heme synthase: LMOSLCC2482_2175.

Reaction sequence 12:
1) ADP <=> dADP. dADP + Thioredoxin disulfide + H2O <=> Thioredoxin + ADP (R02017, EC 1.17.4.1). Catalysed by ribonucleoside-diphosphate reductase alpha chain: nrdA (LMOSLCC2482_2219); ribonucleoside-diphosphate reductase beta chain: nrdB (LMOSLCC2482_2218).
2) dADP <=> dATP. ATP + dADP <=> ADP + dATP (R01137, EC 2.7.4.6). Catalysed by nucleoside-diphosphate kinase: ndk (LMOSLCC2482_1990).
3) New starting compound: GDP <=> dGDP. dGDP + Thioredoxin disulfide + H2O <=> GDP + Thioredoxin (R02019, EC 1.17.4.1). Catalysed by ribonucleoside-diphosphate reductase alpha chain: nrdA; ribonucleoside-diphosphate reductase beta chain: nrdB.
4) dGDP <=> dGTP. ATP + dGDP <=> ADP + dGTP (R01857, EC 2.7.4.6). Catalysed by nucleoside-diphosphate kinase: ndk.
5) New starting compound: CDP <=> dCDP. dCDP + Thioredoxin disulfide + H2O <=> Thioredoxin + CDP (R02024, EC 1.17.4.1). Catalysed by ribonucleoside-diphosphate reductase alpha chain: nrdA; ribonucleoside-diphosphate reductase beta chain: nrdB.
6) dCDP <=> dCTP. ATP + dCDP <=> ADP + dCTP (R02326, EC 2.7.4.6). Catalysed by nucleoside-diphosphate kinase: ndk.
7) New starting compound: UDP <=> dUDP. dUDP + Thioredoxin disulfide + H2O <=> Thioredoxin + UDP (R02018, EC 1.17.4.1). Catalysed by ribonucleoside-diphosphate reductase alpha chain: nrdA; ribonucleoside-diphosphate reductase beta chain: nrdB.
8) dUDP <=> dUTP. ATP + dUDP <=> ADP + dUTP (R02331, EC 2.7.4.6). Catalysed by nucleoside-diphosphate kinase: ndk.

Reaction sequence 13:
1) Phosphoenolpyruvate + D-Erythrose 4-phosphate <=> 2-Dehydro-3-deoxy-D-arabino-heptonate 7-phosphate. Phosphoenolpyruvate + D-Erythrose 4-phosphate + H2O <=> 2-Dehydro-3-deoxy-D-arabino-heptonate 7-phosphate + Orthophosphate (R01826, EC 2.5.1.54). Catalysed by 3-deoxy-7-phosphoheptulonate synthase / chorismate mutase: LMOSLCC2482_1660.
2) 2-Dehydro-3-deoxy-D-arabino-heptonate 7-phosphate <=> 3-Dehydroquinate. 2-Dehydro-3-deoxy-D-arabino-heptonate 7-phosphate <=> 3-Dehydroquinate + Orthophosphate (R03083, EC 4.2.3.4). Catalysed by 3-dehydroquinate synthase: aroB (LMOSLCC2482_1988).
3) 3-Dehydroquinate <=> 3-Dehydroshikimate. 3-Dehydroquinate <=> 3-Dehydroshikimate + H2O (R03084, EC 4.2.1.10). Catalysed by 3-dehydroquinate dehydratase I: aroD (LMOSLCC2482_0487).
4) 3-Dehydroshikimate <=> Shikimate. Shikimate + NADP+ <=> 3-Dehydroshikimate + NADPH + H+ (R02413, EC 1.1.1.25). Catalysed by shikimate dehydrogenase: aroE-2 (LMOSLCC2482_1545).
5) Shikimate <=> Shikimate 3-phosphate. ATP + Shikimate <=> ADP + Shikimate 3-phosphate (R02412, EC 2.7.1.71). Catalysed by shikimate kinase: aroK (LMOSLCC2482_1810).
6) Shikimate 3-phosphate <=> 5-O-(1-Carboxyvinyl)-3-phosphoshikimate. Phosphoenolpyruvate + Shikimate 3-phosphate <=> Orthophosphate + 5-O-(1-Carboxyvinyl)-3-phosphoshikimate (R03460, EC 2.5.1.19). Catalysed by 3-phosphoshikimate 1-carboxyvinyltransferase: aroA (LMOSLCC2482_1984).
7) 5-O-(1-Carboxyvinyl)-3-phosphoshikimate <=> Chorismate. 5-O-(1-Carboxyvinyl)-3-phosphoshikimate <=> Chorismate + Orthophosphate (R01714, EC 4.2.3.5). Catalysed by chorismate synthase: aroC (LMOSLCC2482_1989).

Reaction sequence 14:
1) Oxaloacetate + Acetyl-CoA <=> Citrate. Citrate + CoA <=> Acetyl-CoA + H2O + Oxaloacetate (R00351, EC 2.3.3.1, 2.3.3.5). Catalysed by citrate synthase: citZ (LMOSLCC2482_1624).
2) Citrate <=> Isocitrate. Citrate <=> cis-Aconitate + H2O (R01325, EC 4.2.1.3). Catalysed by aconitate hydratase: acnA (LMOSLCC2482_1702). Then: Isocitrate <=> cis-Aconitate + H2O (R01900, EC 4.2.1.3). Catalysed by aconitate hydratase: acnA. Alternatively: Citrate <=> Isocitrate (R01324, EC 4.2.1.3). Catalysed by aconitate hydratase: acnA.
3) Isocitrate <=> 2-Oxoglutarate. Isocitrate + NADP+ <=> Oxalosuccinate + NADPH + H+ (R01899, EC 1.1.1.42). Catalysed by isocitrate dehydrogenase: citC (LMOSLCC2482_1623). Then: Oxalosuccinate <=> 2-Oxoglutarate + CO2 (R00268, EC 1.1.1.42). Catalysed by isocitrate dehydrogenase: citC. Alternatively: Isocitrate + NADP+ <=> 2-Oxoglutarate + CO2 + NADPH + H+ (R00267, EC 1.1.1.42). Catalysed by isocitrate dehydrogenase: citC.

Reaction sequence 15:
1) D-Fructose 6-phosphate <=> D-Glucosamine 6-phosphate. L-Glutamine + D-Fructose 6-phosphate <=> L-Glutamate + D-Glucosamine 6-phosphate (R00768, EC 2.6.1.16). Catalysed by glutamine---fructose-6-phosphate transaminase (isomerizing): glmS (LMOSLCC2482_0782).
2) D-Glucosamine 6-phosphate <=> alpha-D-Glucosamine 1-phosphate. alpha-D-Glucosamine 1-phosphate <=> D-Glucosamine 6-phosphate (R02060, EC 5.4.2.10). Catalysed by phosphoglucosamine mutase: glmM (LMOSLCC2482_2180).
3) alpha-D-Glucosamine 1-phosphate <=> N-Acetyl-alpha-D-glucosamine 1-phosphate. Acetyl-CoA + alpha-D-Glucosamine 1-phosphate <=> CoA + N-Acetyl-alpha-D-glucosamine 1-phosphate (R05332, EC 2.3.1.157). Catalysed by bifunctional UDP-N-acetylglucosamine pyrophosphorylase / glucosamine-1-phosphate N-acetyltransferase: gcaD (LMOSLCC2482_0198).
4) N-Acetyl-alpha-D-glucosamine 1-phosphate <=> UDP-N-acetyl-alpha-D-glucosamine. UTP + N-Acetyl-alpha-D-glucosamine 1-phosphate <=> Diphosphate + UDP-N-acetyl-alpha-D-glucosamine (R00416, EC 2.7.7.23). Catalysed by bifunctional UDP-N-acetylglucosamine pyrophosphorylase / glucosamine-1-phosphate N-acetyltransferase: gcaD.
5) UDP-N-acetyl-alpha-D-glucosamine <=> UDP-N-acetyl-3-(1-carboxyvinyl)-D-glucosamine. Phosphoenolpyruvate + UDP-N-acetyl-alpha-D-glucosamine <=> UDP-N-acetyl-3-(1-carboxyvinyl)-D-glucosamine + Orthophosphate (R00660, EC 2.5.1.7). Catalysed by UDP-N-acetylglucosamine 1-carboxyvinyltransferase: murA-1 (LMOSLCC2482_2530), murA-2 (LMOSLCC2482_2556).
6) UDP-N-acetyl-3-(1-carboxyvinyl)-D-glucosamine <=> UDP-N-acetylmuramate. UDP-N-acetylmuramate + NAD+ <=> UDP-N-acetyl-3-(1-carboxyvinyl)-D-glucosamine + NADH + H+ (R03191, EC 1.3.1.98). Catalysed by UDP-N-acetylmuramate dehydrogenase: murB (LMOSLCC2482_1475). Alternatively: UDP-N-acetylmuramate + NADP+ <=> UDP-N-acetyl-3-(1-carboxyvinyl)-D-glucosamine + NADPH + H+ (R03192, EC 1.3.1.98). Catalysed by UDP-N-acetylmuramate dehydrogenase: murB.

Reaction sequence 16:
1) Chorismate <=> Anthranilate. Chorismate + Ammonia <=> Anthranilate + Pyruvate + H2O (R00985, EC 4.1.3.27). Catalysed by anthranilate synthase component I: trpE (LMOSLCC2482_1694); anthranilate synthase component II: trpG (LMOSLCC2482_1693). Alternatively: Chorismate + L-Glutamine <=> Anthranilate + Pyruvate + L-Glutamate (R00986, EC 4.1.3.27). Catalysed by anthranilate synthase component I: trpE; anthranilate synthase component II: trpG.
2) Anthranilate <=> N-(5-Phospho-D-ribosyl)anthranilate. N-(5-Phospho-D-ribosyl)anthranilate + Diphosphate <=> Anthranilate + 5-Phospho-alpha-D-ribose 1-diphosphate (R01073, EC 2.4.2.18). Catalysed by anthranilate phosphoribosyltransferase: trpD (LMOSLCC2482_1692).
3) N-(5-Phospho-D-ribosyl)anthranilate <=> 1-(2-Carboxyphenylamino)-1-deoxy-D-ribulose 5-phosphate (R03509, EC 5.3.1.24). Catalysed by phosphoribosylanthranilate isomerase: trpF (LMOSLCC2482_1690).
4) 1-(2-Carboxyphenylamino)-1-deoxy-D-ribulose 5-phosphate <=> Indoleglycerol phosphate. 1-(2-Carboxyphenylamino)-1-deoxy-D-ribulose 5-phosphate <=> Indoleglycerol phosphate + CO2 + H2O (R03508, EC 4.1.1.48). Catalysed by indole-3-glycerol phosphate synthase: trpC (LMOSLCC2482_1691).
5) Indoleglycerol phosphate <=> L-Tryptophan. L-Serine + Indoleglycerol phosphate <=> L-Tryptophan + D-Glyceraldehyde 3-phosphate + H2O (R02722, EC 4.2.1.20). Catalysed by tryptophan synthase alpha chain: trpA (LMOSLCC2482_1688); tryptophan synthase beta chain: trpB (LMOSLCC2482_1689).

Reaction sequence 17:
1) UDP <=> dUDP. Reaction R02018 (nrdA, nrdB), as in step 7 of reaction sequence 12.
2) dUDP <=> dUTP. Reaction R02331 (ndk), as in step 8 of reaction sequence 12.
3) dUTP <=> dUMP. dUTP + H2O <=> dUMP + Diphosphate (R02100, EC 3.6.1.23). Catalysed by dUTP diphosphatase: LMOSLCC2482_1755.
4) dUMP <=> dTMP. dUMP + 5,10-Methylenetetrahydrofolate <=> Dihydrofolate + dTMP (R02101, EC 2.1.1.45). Catalysed by thymidylate synthase: thyA (LMOSLCC2482_1936).
5) dTMP <=> dTDP. ATP + dTMP <=> ADP + dTDP (R02094, EC 2.7.4.9). Catalysed by dTMP kinase: tmk (LMOSLCC2482_2711).
6) dTDP <=> dTTP. ATP + dTDP <=> ADP + dTTP (R02093, EC 2.7.4.6). Catalysed by nucleoside-diphosphate kinase: ndk.

Reaction sequence 18:
1) L-Glutamate <=> N-Acetyl-L-glutamate. Acetyl-CoA + L-Glutamate <=> CoA + N-Acetyl-L-glutamate (R00259, EC 2.3.1.1). Catalysed by glutamate N-acetyltransferase / amino-acid N-acetyltransferase: argJ (LMOSLCC2482_1649).
2) N-Acetyl-L-glutamate <=> N-Acetyl-L-glutamate 5-phosphate. ATP + N-Acetyl-L-glutamate <=> ADP + N-Acetyl-L-glutamate 5-phosphate (R02649, EC 2.7.2.8). Catalysed by acetylglutamate kinase: argB (LMOSLCC2482_1648).
3) N-Acetyl-L-glutamate 5-phosphate <=> N-Acetyl-L-glutamate 5-semialdehyde. N-Acetyl-L-glutamate 5-semialdehyde + Orthophosphate + NADP+ <=> N-Acetyl-L-glutamate 5-phosphate + NADPH + H+ (R03443, EC 1.2.1.38). Catalysed by N-acetyl-gamma-glutamyl-phosphate reductase: argC (LMOSLCC2482_1650).
4) N-Acetyl-L-glutamate 5-semialdehyde <=> N-Acetylornithine. N-Acetylornithine + 2-Oxoglutarate <=> N-Acetyl-L-glutamate 5-semialdehyde + L-Glutamate (R02283, EC 2.6.1.11). Catalysed by acetylornithine/N-succinyldiaminopimelate aminotransferase: LMOSLCC2482_1646, LMOSLCC2482_1647.
5) N-Acetylornithine <=> L-Ornithine. N-Acetylornithine + L-Glutamate <=> L-Ornithine + N-Acetyl-L-glutamate (R02282, EC 2.3.1.35). Catalysed by glutamate N-acetyltransferase / amino-acid N-acetyltransferase: argJ.

Reaction sequence 19:
1) IMP <=> Xanthosine 5'-phosphate. IMP + NAD+ + H2O <=> Xanthosine 5'-phosphate + NADH + H+ (R01130, EC 1.1.1.205). Catalysed by IMP dehydrogenase: LMOSLCC2482_0145, guaB (LMOSLCC2482_2780).
2) Xanthosine 5'-phosphate <=> GMP. ATP + Xanthosine 5'-phosphate + Ammonia <=> AMP + Diphosphate + GMP (R01230, EC 6.3.5.2). Catalysed by GMP synthase (glutamine-hydrolysing): guaA (LMOSLCC2482_1140). Alternatively: ATP + Xanthosine 5'-phosphate + L-Glutamine + H2O <=> AMP + Diphosphate + GMP + L-Glutamate (R01231, EC 6.3.5.2). Catalysed by GMP synthase (glutamine-hydrolysing): guaA.
3) GMP <=> GDP. ATP + GMP <=> ADP + GDP (R00332, EC 2.7.4.8). Catalysed by guanylate kinase: gmk (LMOSLCC2482_1889).
4) GDP <=> GTP. ATP + GDP <=> ADP + GTP (R00330, EC 2.7.4.6). Catalysed by nucleoside-diphosphate kinase: ndk.

Reaction sequence 20:
1) UMP <=> UDP. ATP + UMP <=> ADP + UDP (R00158, EC 2.7.4.22). Catalysed by uridylate kinase: pyrH (LMOSLCC2482_1364).
2) UDP <=> UTP. ATP + UDP <=> ADP + UTP (R00156, EC 2.7.4.6). Catalysed by nucleoside-diphosphate kinase: ndk.
3) UTP <=> CTP. ATP + UTP + Ammonia <=> ADP + Orthophosphate + CTP (R00571, EC 6.3.4.2). Catalysed by CTP synthase: pyrG (LMOSLCC2482_2564). Alternatively: ATP + UTP + L-Glutamine + H2O <=> ADP + Orthophosphate + CTP + L-Glutamate (R00573, EC 6.3.4.2). Catalysed by CTP synthase: pyrG.
4) CTP <=> CDP. ATP + CDP <=> ADP + CTP (R00570, EC 2.7.4.6). Catalysed by nucleoside-diphosphate kinase: ndk.

Reaction sequence 21:
1) L-Aspartate <=> Iminoaspartate. L-Aspartate + Oxygen <=> Iminoaspartate + Hydrogen peroxide (R00481, EC 1.4.3.16). Catalysed by L-aspartate oxidase: nadB (LMOSLCC2482_2079).
2) Iminoaspartate <=> Quinolinate. Quinolinate + 2 H2O + Orthophosphate <=> Iminoaspartate + Glycerone phosphate (R04292, EC 2.5.1.72). Catalysed by quinolinate synthase: nadA (LMOSLCC2482_2081).
3) Quinolinate <=> Nicotinate D-ribonucleotide. Nicotinate D-ribonucleotide + Diphosphate + CO2 <=> Quinolinate + 5-Phospho-alpha-D-ribose 1-diphosphate (R03348, EC 2.4.2.19). Catalysed by nicotinate-nucleotide pyrophosphorylase (carboxylating): nadC (LMOSLCC2482_2080).
4) Nicotinate D-ribonucleotide <=> Deamino-NAD+. ATP + Nicotinate D-ribonucleotide <=> Diphosphate + Deamino-NAD+ (R03005, EC 2.7.7.18). Catalysed by nicotinate-nucleotide adenylyltransferase: nadD (LMOSLCC2482_1543).
5) Deamino-NAD+ <=> NAD+. ATP + Deamino-NAD+ + Ammonia <=> AMP + Diphosphate + NAD+ (R00189, EC 6.3.1.5). Catalysed by NAD+ synthase: nadE (LMOSLCC2482_1137).

Reaction sequence 22:
1) L-Valine <=> 3-Methyl-2-oxobutanoic acid. Reaction R01214 (ilvE), as in step 5 of reaction sequence 3.
2) 3-Methyl-2-oxobutanoic acid <=> 2-Dehydropantoate. 5,10-Methylenetetrahydrofolate + 3-Methyl-2-oxobutanoic acid + H2O <=> Tetrahydrofolate + 2-Dehydropantoate (R01226, EC 2.1.2.11). Catalysed by 3-methyl-2-oxobutanoate hydroxymethyltransferase: panB (LMOSLCC2482_1963).
3) 2-Dehydropantoate <=> (R)-Pantoate. (R)-Pantoate + NADP+ <=> 2-Dehydropantoate + NADPH + H+ (R02472, EC 1.1.1.169). Catalysed by 2-dehydropantoate 2-reductase: panE (LMOSLCC2482_2103).
4) New starting compound: L-Aspartate <=> beta-Alanine. L-Aspartate <=> beta-Alanine + CO2 (R00489, EC 4.1.1.11, 4.1.1.15). Catalysed by aspartate 1-decarboxylase: panD (LMOSLCC2482_1961); glutamate decarboxylase: LMOSLCC2482_0451, gadG (LMOSLCC2482_2366), gadB (LMOSLCC2482_2436).
5) (R)-Pantoate + beta-Alanine <=> Pantothenate. ATP + (R)-Pantoate + beta-Alanine <=> AMP + Diphosphate + Pantothenate (R02473, EC 6.3.2.1). Catalysed by pantoate--beta-alanine ligase: panC (LMOSLCC2482_1962).

Reaction sequence 23:
1) Pantothenate <=> D-4'-Phosphopantothenate. ATP + Pantothenate <=> ADP + D-4'-Phosphopantothenate (R03018, EC 2.7.1.33). Catalysed by type I pantothenate kinase: coaA (LMOSLCC2482_0968); type III pantothenate kinase: LMOSLCC2482_0221.
2) D-4'-Phosphopantothenate <=> (R)-4'-Phosphopantothenoyl-L-cysteine. CTP + D-4'-Phosphopantothenate + L-Cysteine <=> CMP + Diphosphate + (R)-4'-Phosphopantothenoyl-L-cysteine (R04231, EC 6.3.2.5). Catalysed by phosphopantothenoylcysteine decarboxylase / phosphopantothenate---cysteine ligase: coaBC (LMOSLCC2482_1887).
3) (R)-4'-Phosphopantothenoyl-L-cysteine <=> Pantetheine 4'-phosphate. (R)-4'-Phosphopantothenoyl-L-cysteine <=> Pantetheine 4'-phosphate + CO2 (R03269, EC 4.1.1.36). Catalysed by phosphopantothenoylcysteine decarboxylase / phosphopantothenate---cysteine ligase: coaBC.
4) Pantetheine 4'-phosphate <=> Dephospho-CoA. ATP + Pantetheine 4'-phosphate <=> Diphosphate + Dephospho-CoA (R03035, EC 2.7.7.3). Catalysed by pantetheine-phosphate adenylyltransferase: coaD (LMOSLCC2482_2110).
5) Dephospho-CoA <=> CoA. ATP + Dephospho-CoA <=> ADP + CoA (R00130, EC 2.7.1.24). Catalysed by dephospho-CoA kinase: coaE (LMOSLCC2482_1620).

Reaction sequence 24:
1) GTP <=> (8S)-3',8-Cyclo-7,8-dihydroguanosine 5'-triphosphate. GTP + S-Adenosyl-L-methionine + Reduced acceptor <=> (8S)-3',8-Cyclo-7,8-dihydroguanosine 5'-triphosphate + 5'-Deoxyadenosine + L-Methionine + Acceptor (R09394, EC 4.1.99.22). Catalysed by GTP 3',8-cyclase: moaA (LMOSLCC2482_1094).
2) (8S)-3',8-Cyclo-7,8-dihydroguanosine 5'-triphosphate <=> Precursor Z. (8S)-3',8-Cyclo-7,8-dihydroguanosine 5'-triphosphate + H2O <=> Precursor Z + Diphosphate (R11372, EC 4.6.1.17). Catalysed by cyclic pyranopterin monophosphate synthase: moaC (LMOSLCC2482_1093).
3) Precursor Z <=> Molybdopterin. Precursor Z + 2 Thiocarboxy-[sulfur-carrier protein] <=> Molybdopterin + 2 Sulfur-carrier protein (R09395, EC 2.8.1.12). Catalysed by molybdopterin synthase catalytic subunit: moaE (LMOSLCC2482_1091).
4) Molybdopterin <=> Adenylated molybdopterin. ATP + Molybdopterin <=> Diphosphate + Adenylated molybdopterin (R09726, EC 2.7.7.75). Catalysed by molybdopterin adenylyltransferase: moaB (LMOSLCC2482_1095).
5) Adenylated molybdopterin <=> Molybdoenzyme molybdenum cofactor. Adenylated molybdopterin + Molybdate <=> Molybdoenzyme molybdenum cofactor + AMP + H2O (R09735, EC 2.10.1.1). Catalysed by molybdopterin molybdotransferase: moeA (LMOSLCC2482_1089).

Reaction sequence 25:
1) IMP <=> N6-(1,2-Dicarboxyethyl)-AMP. GTP + IMP + L-Aspartate <=> GDP + Orthophosphate + N6-(1,2-Dicarboxyethyl)-AMP (R01135, EC 6.3.4.4). Catalysed by adenylosuccinate synthase: purA (LMOSLCC2482_0061).
2) N6-(1,2-Dicarboxyethyl)-AMP <=> AMP. N6-(1,2-Dicarboxyethyl)-AMP <=> Fumarate + AMP (R01083, EC 4.3.2.2). Catalysed by adenylosuccinate lyase: purB.
3) AMP <=> ADP. ATP + AMP <=> 2 ADP (R00127, EC 2.7.4.3). Catalysed by adenylate kinase: adk (LMOSLCC2482_2623).
4) ADP <=> ATP. ATP + NDP <=> ADP + Nucleoside triphosphate (R00331, EC 2.7.4.6). Catalysed by nucleoside-diphosphate kinase: ndk.

Reaction sequence 26:
1) Tetrahydrofolate <=> 5,10-Methylenetetrahydrofolate. 5,10-Methylenetetrahydrofolate + Glycine + H2O <=> Tetrahydrofolate + L-Serine (R00945, EC 2.1.2.1). Catalysed by glycine hydroxymethyltransferase: glyA (LMOSLCC2482_2543).
2) 5,10-Methylenetetrahydrofolate <=> 5,10-Methenyltetrahydrofolate. 5,10-Methylenetetrahydrofolate + NADP+ <=> 5,10-Methenyltetrahydrofolate + NADPH (R01220, EC 1.5.1.5). Catalysed by methylenetetrahydrofolate dehydrogenase (NADP+) / methenyltetrahydrofolate cyclohydrolase: folD (LMOSLCC2482_1412).
3) 5,10-Methenyltetrahydrofolate <=> 10-Formyltetrahydrofolate. 5,10-Methenyltetrahydrofolate + H2O <=> 10-Formyltetrahydrofolate + H+ (R01655, EC 3.5.4.9). Catalysed by methylenetetrahydrofolate dehydrogenase (NADP+) / methenyltetrahydrofolate cyclohydrolase: folD.
4) 10-Formyltetrahydrofolate <=> Tetrahydrofolate. Tetrahydrofolate + Formate + ATP <=> ADP + Orthophosphate + 10-Formyltetrahydrofolate (R00943, EC 6.3.4.3). Catalysed by formate--tetrahydrofolate ligase: fhs (LMOSLCC2482_1938).

Reaction sequence 27:
1) Glycine + Lipoylprotein <=> [Protein]-S8-aminomethyldihydrolipoyllysine + CO2 (R03425, EC 1.4.4.2). Catalysed by glycine cleavage system P protein (glycine dehydrogenase) subunit 1: gcvP1 (LMOSLCC2482_1401); glycine cleavage system P protein (glycine dehydrogenase) subunit 2: gcvP2 (LMOSLCC2482_1402).
2) [Protein]-S8-aminomethyldihydrolipoyllysine + Tetrahydrofolate <=> Dihydrolipoylprotein + 5,10-Methylenetetrahydrofolate + Ammonia (R04125, EC 2.1.2.10). Catalysed by glycine cleavage system T protein (aminomethyltransferase): gcvT (LMOSLCC2482_1400).
3) Dihydrolipoylprotein <=> Lipoylprotein. Dihydrolipoylprotein + NAD+ <=> Lipoylprotein + NADH + H+ (R03815, EC 1.8.1.4). Catalysed by dihydrolipoyl dehydrogenase: pdhD (LMOSLCC2482_1102), LMOSLCC2482_1423.
4) From the substrate of step 2: Glycine + Tetrahydrofolate <=> Ammonia + 5,10-Methylenetetrahydrofolate. Glycine + Tetrahydrofolate + NAD+ <=> 5,10-Methylenetetrahydrofolate + Ammonia + CO2 + NADH + H+ (R01221, EC 1.4.1.27). Catalysed by glycine cleavage system P protein (glycine dehydrogenase) subunit 1: gcvP1; glycine cleavage system P protein (glycine dehydrogenase) subunit 2: gcvP2; dihydrolipoyl dehydrogenase: pdhD, LMOSLCC2482_1423; glycine cleavage system T protein (aminomethyltransferase): gcvT; glycine cleavage system H protein: gcvH (LMOSLCC2482_2427).

Reaction sequence 28:
1) 3-Methyl-2-oxobutanoic acid + Acetyl-CoA <=> alpha-Isopropylmalate. alpha-Isopropylmalate + CoA <=> Acetyl-CoA + 3-Methyl-2-oxobutanoic acid + H2O (R01213, EC 2.3.3.13). Catalysed by 2-isopropylmalate synthase: leuA (LMOSLCC2482_2043).
2) alpha-Isopropylmalate => (2R,3S)-3-Isopropylmalate. alpha-Isopropylmalate <=> 2-Isopropylmaleate + H2O (R03968, EC 4.2.1.33). Catalysed by 3-isopropylmalate/(R)-2-methylmalate dehydratase large subunit: leuC (LMOSLCC2482_2045); 3-isopropylmalate/(R)-2-methylmalate dehydratase small subunit: leuD (LMOSLCC2482_2046). Then: (2R,3S)-3-Isopropylmalate <=> 2-Isopropylmaleate + H2O (R04001, EC 4.2.1.33). Catalysed by 3-isopropylmalate/(R)-2-methylmalate dehydratase large subunit: leuC; 3-isopropylmalate/(R)-2-methylmalate dehydratase small subunit: leuD.
3) (2R,3S)-3-Isopropylmalate <=> 4-Methyl-2-oxopentanoate. (2R,3S)-3-Isopropylmalate + NAD+ <=> (2S)-2-Isopropyl-3-oxosuccinate + NADH + H+ (R04426, EC 1.1.1.85). Catalysed by 3-isopropylmalate dehydrogenase: leuB (LMOSLCC2482_2044). Then: 4-Methyl-2-oxopentanoate + CO2 <=> (2S)-2-Isopropyl-3-oxosuccinate (R01652). Non-enzymatic.

Reaction sequence 29 (genes listed for only part of it):
1) Acetyl-CoA <=> Malonyl-CoA. ATP + Acetyl-CoA + HCO3- <=> ADP + Orthophosphate + Malonyl-CoA (R00742, EC 6.4.1.2). Catalysed by acetyl-CoA carboxylase, biotin carboxylase subunit: accC (LMOSLCC2482_1409); acetyl-CoA carboxylase carboxyl transferase subunit alpha: accA (LMOSLCC2482_1629); acetyl-CoA carboxylase carboxyl transferase subunit beta: accD (LMOSLCC2482_1630); acetyl-CoA carboxylase biotin carboxyl carrier protein: accB (LMOSLCC2482_1408).
2) Malonyl-CoA <=> Malonyl-[acyl-carrier protein]. Malonyl-CoA + Acyl-carrier protein <=> CoA + Malonyl-[acyl-carrier protein] (R01626, EC 2.3.1.39). Catalysed by [acyl-carrier-protein] S-malonyltransferase: fabD (LMOSLCC2482_1870).
3) From the substrate of step 1: Acetyl-CoA <=> Acetyl-[acyl-carrier protein]. Reaction R01624. No gene is listed for this step.
4) Acetyl-[acyl-carrier protein] + Malonyl-[acyl-carrier protein] <=> Acetoacetyl-[acp]. Reaction R04355 (fabF), as in step 1 of reaction sequence 1.
  Alternative to steps 3-4: Acetyl-CoA + Malonyl-[acyl-carrier protein] <=> Acetoacetyl-[acp]. Acetyl-CoA + Malonyl-[acyl-carrier protein] <=> Acetoacetyl-[acp] + CoA + CO2 (R10707, EC 2.3.1.180). Catalysed by 3-oxoacyl-[acyl-carrier-protein] synthase III: fabH (LMOSLCC2482_2268).

Reaction sequence 30:
1) Pyruvate + Thiamin diphosphate => 2-(alpha-Hydroxyethyl)thiamine diphosphate. Pyruvate + Thiamin diphosphate <=> 2-(alpha-Hydroxyethyl)thiamine diphosphate + CO2 (R00014, EC 1.2.4.1, 2.2.1.6). Catalysed by pyruvate dehydrogenase E1 component subunit alpha: pdhA (LMOSLCC2482_1099); pyruvate dehydrogenase E1 component subunit beta: pdhB (LMOSLCC2482_1100); acetolactate synthase I/II/III large subunit: ilvB, alsS; acetolactate synthase I/III small subunit: ilvN.
2) 2-(alpha-Hydroxyethyl)thiamine diphosphate + Enzyme N6-(lipoyl)lysine <=> [Dihydrolipoyllysine-residue acetyltransferase] S-acetyldihydrolipoyllysine + Thiamin diphosphate (R03270, EC 1.2.4.1). Catalysed by pyruvate dehydrogenase E1 component subunit alpha: pdhA; pyruvate dehydrogenase E1 component subunit beta: pdhB.
3) [Dihydrolipoyllysine-residue acetyltransferase] S-acetyldihydrolipoyllysine => Acetyl-CoA + Enzyme N6-(dihydrolipoyl)lysine. Acetyl-CoA + Enzyme N6-(dihydrolipoyl)lysine <=> CoA + [Dihydrolipoyllysine-residue acetyltransferase] S-acetyldihydrolipoyllysine (R02569, EC 2.3.1.12). Catalysed by pyruvate dehydrogenase E2 component (dihydrolipoyllysine-residue acetyltransferase): pdhC (LMOSLCC2482_1101).
  Alternative to steps 1-3: Pyruvate <=> Acetyl-CoA. Pyruvate + CoA + NAD+ <=> Acetyl-CoA + CO2 + NADH + H+ (R00209, EC 1.2.1.104). Catalysed by pyruvate dehydrogenase E1 component subunit alpha: pdhA; pyruvate dehydrogenase E1 component subunit beta: pdhB; dihydrolipoyl dehydrogenase: pdhD, LMOSLCC2482_1423; pyruvate dehydrogenase E2 component (dihydrolipoyllysine-residue acetyltransferase): pdhC. Alternatively: 2 Reduced ferredoxin + Acetyl-CoA + CO2 + 2 H+ <=> 2 Oxidized ferredoxin + Pyruvate + CoA (R01196, EC 1.2.7.1). Catalysed by pyruvate-ferredoxin/flavodoxin oxidoreductase: LMOSLCC2482_0870. Alternatively: Pyruvate + CoA + Oxidized flavodoxin <=> Acetyl-CoA + CO2 + Reduced flavodoxin (R10866, EC 1.2.8.1). Catalysed by pyruvate-ferredoxin/flavodoxin oxidoreductase: LMOSLCC2482_0870.
4) Enzyme N6-(dihydrolipoyl)lysine <=> Enzyme N6-(lipoyl)lysine. Enzyme N6-(dihydrolipoyl)lysine + NAD+ <=> Enzyme N6-(lipoyl)lysine + NADH + H+ (R07618, EC 1.8.1.4). Catalysed by dihydrolipoyl dehydrogenase: pdhD, LMOSLCC2482_1423.

Reaction sequence 31:
1) D-Glucose 1-phosphate <=> dTDP-glucose. dTTP + D-Glucose 1-phosphate <=> Diphosphate + dTDP-glucose (R02328, EC 2.7.7.24). Catalysed by glucose-1-phosphate thymidylyltransferase: rfbA (LMOSLCC2482_1124).
2) dTDP-glucose <=> dTDP-4-oxo-6-deoxy-D-glucose. dTDP-glucose <=> dTDP-4-oxo-6-deoxy-D-glucose + H2O (R06513, EC 4.2.1.46). Catalysed by dTDP-glucose 4,6-dehydratase: LMOSLCC2482_1127.
3) dTDP-4-oxo-6-deoxy-D-glucose <=> dTDP-4-dehydro-beta-L-rhamnose (R06514, EC 5.1.3.13). Catalysed by dTDP-4-dehydrorhamnose 3,5-epimerase: rfbC (LMOSLCC2482_1125).
4) dTDP-4-dehydro-beta-L-rhamnose <=> dTDP-L-rhamnose. dTDP-L-rhamnose + NADP+ <=> dTDP-4-dehydro-beta-L-rhamnose + NADPH + H+ (R02777, EC 1.1.1.133). Catalysed by dTDP-4-dehydrorhamnose reductase: rfbD (LMOSLCC2482_1128).

Reaction sequence 32:
1) 5-(2-Hydroxyethyl)-4-methylthiazole <=> 4-Methyl-5-(2-phosphooxyethyl)thiazole. ATP + 5-(2-Hydroxyethyl)-4-methylthiazole <=> ADP + 4-Methyl-5-(2-phosphooxyethyl)thiazole (R04448, EC 2.7.1.50). Catalysed by hydroxyethylthiazole kinase: thiM (LMOSLCC2482_0321).
2) New starting compound: 4-Amino-5-hydroxymethyl-2-methylpyrimidine <=> 4-Amino-2-methyl-5-(phosphooxymethyl)pyrimidine. ATP + 4-Amino-5-hydroxymethyl-2-methylpyrimidine <=> ADP + 4-Amino-2-methyl-5-(phosphooxymethyl)pyrimidine (R03471, EC 2.7.1.49). Catalysed by hydroxymethylpyrimidine/phosphomethylpyrimidine kinase: thiD-1 (LMOSLCC2482_0322).
3) 4-Amino-2-methyl-5-(phosphooxymethyl)pyrimidine <=> 4-Amino-5-hydroxymethyl-2-methylpyrimidine diphosphate. ATP + 4-Amino-2-methyl-5-(phosphooxymethyl)pyrimidine <=> ADP + 4-Amino-5-hydroxymethyl-2-methylpyrimidine diphosphate (R04509, EC 2.7.4.7). Catalysed by hydroxymethylpyrimidine/phosphomethylpyrimidine kinase: thiD-1.
4) 4-Amino-5-hydroxymethyl-2-methylpyrimidine diphosphate + 4-Methyl-5-(2-phosphooxyethyl)thiazole <=> Thiamin monophosphate. 4-Amino-5-hydroxymethyl-2-methylpyrimidine diphosphate + 4-Methyl-5-(2-phosphooxyethyl)thiazole <=> Diphosphate + Thiamin monophosphate (R03223, EC 2.5.1.3). Catalysed by thiamine-phosphate pyrophosphorylase: thiE (LMOSLCC2482_0323).

Reaction sequence 33:
1) Dimethylallyl diphosphate + Isopentenyl diphosphate <=> Geranyl diphosphate. Dimethylallyl diphosphate + Isopentenyl diphosphate <=> Diphosphate + Geranyl diphosphate (R01658, EC 2.5.1.1). Catalysed by geranylgeranyl diphosphate synthase, type II: LMOSLCC2482_1415.
2) Geranyl diphosphate + Isopentenyl diphosphate <=> trans,trans-Farnesyl diphosphate. Geranyl diphosphate + Isopentenyl diphosphate <=> Diphosphate + trans,trans-Farnesyl diphosphate (R02003, EC 2.5.1.10). Catalysed by geranylgeranyl diphosphate synthase, type II: LMOSLCC2482_1415.

This pathway is Metabolic pathways - Listeria monocytogenes serotype 7 SLCC2482.
KEGG pathway lmz01100
